One subsystem of 1261058.4 (emmamglass/bacterialvaginosis_interactions), a genome-scale metabolic model of Gardnerella vaginalis JCP7276: 9 reactions and 6 genes.
The model file names no subsystems; reactions are grouped by the subsystem or pathway that their identifiers have in BiGG, VMH, KEGG or MetaCyc, so a group may be only a fragment of its pathway.
Identifiers like gvh:HMPREF9231_0649 are KEGG genes, often of other species, which seem to stand in for this genome's matching genes.

- Pantetheine + ATP <=> Phosphopantetheine + ADP + H+ in the cytosol. ATP:pantothenate 4'-phosphotransferase (EC 2.7.1.33, 2.7.1.34), encoded by gvh:HMPREF9231_0649.
- ATP + Phosphopantetheine => PPi + Dephospho-CoA in the cytosol. Pantetheine-Phosphate Adenylyltransferase (EC 2.7.7.3), encoded by gvh:HMPREF9231_0402.
- Dephospho-CoA + ATP => ADP + CoA + H+ in the cytosol. Dephospho-Coa Kinase (EC 2.7.1.24), encoded by gvh:HMPREF9231_0594.
- N-Pantothenoylcysteine + ATP <=> (R)-4'-Phosphopantothenoyl-L-cysteine + ADP + H+ in the cytosol. ATP:pantothenate 4'-phosphotransferase (EC 2.7.1.33), encoded by gvh:HMPREF9231_0649.
- apo-ACP + CoA <=> Adenosine 3-5-bisphosphate + ACP in the cytosol. CoA:apo-[acyl-carrier-protein] pantetheinephosphotransferase (EC 2.7.8.-, 2.7.8.7), encoded by gvh:HMPREF9231_0309.
- Pantoate + NADP <=> 2-Dehydropantoate + NADPH + H+ in the cytosol. (R)-Pantoate:NADP+ 2-oxidoreductase (EC 1.1.1.169), encoded by gvh:HMPREF9231_0081.
- 2 Pyruvate + H+ => ALCTT + CO2 in the cytosol. Acetolactate Synthase (EC 2.2.1.6), encoded by gvg:HMPREF0421_20896.
- H2O + Pantetheine <=> PAN + Cysteamine in the cytosol. (R)-pantetheine amidohydrolase (EC 3.5.1.92), no gene assigned.
- PAN + ATP <=> 4-phosphopantothenate + ADP + H+ in the cytosol. ATP:pantothenate 4'-phosphotransferase (EC 2.7.1.33), encoded by gvh:HMPREF9231_0649.

Genes: gvh:HMPREF9231_0649, gvh:HMPREF9231_0309, gvh:HMPREF9231_0594, gvh:HMPREF9231_0081, gvg:HMPREF0421_20896, gvh:HMPREF9231_0402

Subsystem: Pantothenate and CoA biosynthesis